One subsystem of AGORA2 Escherichia coli H263, a genome-scale metabolic model of Escherichia coli H263, version 2.01: 9 reactions and 24 genes.

1. 3, 4-Dihydroxyphenylethyleneglycol:NAD+ Oxidoreductase, EC 1.1.1.1
   3,4-Dihydroxymandelaldehyde + proton + Nicotinamide adenine dinucleotide - reduced <-> 3,4-Dihydroxyphenylethyleneglycol + Nicotinamide adenine dinucleotide  (cytosol)
   Genes: WP_000752552.1 or WP_000234743.1 or ERLG_RS02815 or ERLG_RS23515 or WP_001058819.1 or ERLG_RS01490 or ERLG_RS22075 or ERLG_RS05645 or WP_000645197.1 or ERLG_RS08320 or WP_000061766.1 or ERLG_RS14620 or WP_000737377.1

2. Arogenate dehydrogenase (NAD+), EC 1.3.1.43
   L-Arogenate + Nicotinamide adenine dinucleotide <-> Carbon dioxide + Nicotinamide adenine dinucleotide - reduced + L-tyrosine  (cytosol)
   Genes: 656390.3.1833_10_23.peg

3. 2-iminoacetate synthase
   S-Adenosyl-L-methionine + Nicotinamide adenine dinucleotide phosphate - reduced + L-tyrosine <-> 5-Deoxyadenosine + proton + Iminoglycine + L-methionine + Nicotinamide adenine dinucleotide phosphate + p-Cresol  (cytosol)
   Genes: 656390.3.5073.peg

4. Tyrosine Transaminase, EC 2.6.1.1, 2.6.1.5, 2.6.1.57, 2.6.1.9
   2-Oxoglutarate + L-tyrosine <-> 3-(4-hydroxyphenyl)pyruvate + L-glutamate  (cytosol)
   Genes: 656390.3.2628_20.peg or 656390.3.4430_16.peg or 656390.3.689_21.peg or 656390.3.690_21.peg

5. 4-Hydroxyphenylpyruvate:oxygen oxidoreductase (decarboxylating)
   2 3-(4-hydroxyphenyl)pyruvate + O2 -> 2 4-hydroxyphenylacetate + 2 Carbon dioxide  (cytosol)
   Genes: WP_000815373.1

6. 3-Maleylpyruvate cis-trans-isomerase
   Maleylpyruvate <-> 3-Fumarylpyruvate  (cytosol)
   Genes: WP_000861334.1

7. prephenate dehydrogenase, EC 1.3.1.12
   Nicotinamide adenine dinucleotide + Prephenate -> 3-(4-hydroxyphenyl)pyruvate + Carbon dioxide + Nicotinamide adenine dinucleotide - reduced  (cytosol)
   Genes: 656390.3.1833_10_23.peg

8. PrephenateNADP+ oxidoreductase(decarboxylating), EC 1.3.1.13
   Nicotinamide adenine dinucleotide phosphate + Prephenate -> 3-(4-hydroxyphenyl)pyruvate + Carbon dioxide + Nicotinamide adenine dinucleotide phosphate - reduced  (cytosol)
   Genes: ERLG_RS15530

9. ATP:[protein]-L-tyrosine O-phosphotransferase (receptor-type)
   ATP + proton + Protein tyrosine <-> Protein Tyrosine Phosphate + ADP  (cytosol)
   Genes: WP_001351173.1 or WP_000236931.1

Subsystem: Tyrosine metabolism